One subsystem of AGORA2 Escherichia coli 93 0056, a genome-scale metabolic model of Escherichia coli 93 0056, version 2.01: 13 reactions and 12 genes.

- ATP + pantetheine ⇌ ADP + proton + Pantetheine 4-phosphate in the cytosol. ATP:Pantothenate 4-Phosphotransferase (EC 2.7.1.33), encoded by 1005404.3.4926_7.peg. MetaNetX MNXR5843.
- ATP + proton + Pantetheine 4-phosphate → Dephospho-CoA + Diphosphate in the cytosol. Phosphopantetheine Adenylyltransferase (Ec 2.7.7.3), encoded by 1005404.3.4520_15.peg. MetaNetX MNXR4514.
- ATP + Dephospho-CoA → ADP + Coenzyme A + proton in the cytosol. Dephospho Coenzyme A Kinase (EC 2.7.1.24), encoded by 1005404.3.289_12.peg. Rhea 18248; KEGG R00130; MetaNetX MNXR97762.
- 2-Dehydropantoate ⇌ 3-methyl-2-oxobutanoate + formaldehyde in the cytosol. 2 dehydropantoate formaldehyde lyase 3 methyl 2 oxobutanoate forming, encoded by EC930056_RS01640. MetaNetX MNXR7147.
- 3-methyl-2-oxobutanoate + Water + 5,10-Methylenetetrahydrofolate → 2-Dehydropantoate + 5,6,7,8-Tetrahydrofolate in the cytosol. 3-methyl-2-oxobutanoate hydroxymethyltransferase (EC 2.1.2.11), encoded by 1005404.3.323.peg. MetaNetX MNXR3626.
- 2-Dehydropantoate + proton + Nicotinamide adenine dinucleotide phosphate - reduced → Nicotinamide adenine dinucleotide phosphate + (R)-Pantoate in the cytosol. 2-dehydropantoate 2-reductase (EC 1.1.1.169), encoded by 1005404.3.678.peg.
- beta-alanine + ATP + (R)-Pantoate → AMP + proton + (R)-Pantothenate + Diphosphate in the cytosol. pantothenate synthase (EC 6.3.2.1), encoded by 1005404.3.322.peg. MetaNetX MNXR4088.
- ATP + (R)-Pantothenate → D-4-Phosphopantothenate + ADP + proton in the cytosol. Pantothenate Kinase (EC 2.7.1.33), encoded by 1005404.3.4926_7.peg. Rhea 16376; KEGG R03018; MetaNetX MNXR103050.
- D-4-Phosphopantothenate + ATP + L-cysteine → N-((R)-4-Phosphopantothenoyl)-L-cysteine + AMP + proton + Diphosphate in the cytosol. Phosphopantothenate-Cysteine Ligase (EC 6.3.2.-, 6.3.2.5), encoded by EC930056_RS03610. Rhea 25159; KEGG R04230; MetaNetX MNXR103120.
- N-((R)-4-Phosphopantothenoyl)-L-cysteine + proton → Carbon dioxide + Pantetheine 4-phosphate in the cytosol. Phosphopantothenoylcysteine Decarboxylase (EC 4.1.1.36), encoded by 1005404.3.4525.peg. Rhea 16796; KEGG R03269; MetaNetX MNXR103098.
- D-4-Phosphopantothenate + CTP + L-cysteine → N-((R)-4-Phosphopantothenoyl)-L-cysteine + CMP + proton + Diphosphate in the cytosol. (R)-4-Phosphopantothenate:L-Cysteine Ligase Ec:6.3.2.5, encoded by 1005404.3.4525.peg. MetaNetX MNXR4400.
- apoprotein + Coenzyme A → acyl carrier protein + proton + adenosine 3,5-bismonophosphate(4-) in the cytosol. acyl-carrier protein synthase (EC 2.7.8.7), encoded by EC930056_RS08810 or EC930056_RS17985. MetaNetX MNXR81542.
- acyl carrier protein + Water → apoprotein + proton + Pantetheine 4-phosphate in the cytosol. [acyl-carrier-protein] phosphodiesterase (EC 3.1.4.14), encoded by EC930056_RS21655. MetaNetX MNXR81549.

Genes: EC930056_RS01640, EC930056_RS08810, EC930056_RS17985, EC930056_RS21655, 1005404.3.289_12.peg, 1005404.3.678.peg, 1005404.3.323.peg, 1005404.3.322.peg, 1005404.3.4926_7.peg, 1005404.3.4525.peg, EC930056_RS03610, 1005404.3.4520_15.peg

Subsystem: CoA synthesis